# Nitrogen cycle - Microcystis panniformis
KEGG pathway mpk01310
Organism: Microcystis panniformis (Prokaryotes > Bacteria > Cyanobacteriota > Microcystis)
The steps and any description are KEGG's general ones. This genome's genes are matched to them by orthology.
Class: Pathway map

[Assimilatory nitrate reduction, nitrate => ammonia (module M00531, complete in this genome)]
Step 1: Nitrate => Nitrite. Nitrite + H2O + 2 Oxidized ferredoxin <=> Nitrate + 2 Reduced ferredoxin (R00791, EC 1.7.7.2). Catalysed by ferredoxin-nitrate reductase: VL20_845.
Step 2: Nitrite => Ammonia. Ammonia + 2 H2O + 6 Oxidized ferredoxin <=> Nitrite + 6 Reduced ferredoxin + 6 H+ (R00790, EC 1.7.7.1). Catalysed by ferredoxin-nitrite reductase: VL20_4070.

[Modules complete in this genome]
* Assimilatory nitrate reduction, nitrate => ammonia (M00531)
